AA3 (Toepfer-Lab/C7-maize-syncom): Fatty acid activation
Organism: an organism or community that the file does not name
4 reactions and 3 genes.
The model file names no subsystems; reactions are grouped by the subsystem or pathway that their identifiers have in BiGG, VMH, KEGG or MetaCyc, so a group may be only a fragment of its pathway.

1. Fatty acid  CoA ligase  hexadecanoate, EC 6.2.1.3
   ATP + CoA + Hexadecanoate (n-C16:0) -> AMP + Palmitoyl-CoA (n-C16:0CoA) + Diphosphate  (cytosol)
   Genes: WP_079236941.1 or WP_079238498.1

2. Fatty acid  CoA ligase  hexadecenoate
   ATP + CoA + Hexadecenoate (n-C16:1) -> AMP + Hexadecenoyl-CoA (n-C16:1CoA) + Diphosphate  (cytosol)
   Genes: WP_079236941.1 or WP_079238498.1

3. Fatty acid  CoA ligase  octadecenoate
   ATP + CoA + Octadecenoate (n-C18:1) -> AMP + Octadecenoyl-CoA (n-C18:1CoA) + Diphosphate  (cytosol)
   Genes: WP_079236941.1 or WP_079238498.1

4. Fatty-acid--CoA ligase (octanoate), EC 6.2.1.3
   ATP + CoA + Octanoate (n-C8:0) -> AMP + Octanoyl-CoA (n-C8:0CoA) + Diphosphate  (cytosol)
   Genes: WP_079239035.1